Base excision repair - Anaplasma phagocytophilum JM
KEGG pathway apha03410
Organism: Anaplasma phagocytophilum JM (Prokaryotes > Bacteria > Alphaproteobacteria > Anaplasma)
The steps and any description are KEGG's general ones. This genome's genes are matched to them by orthology.
Class: Genetic Information Processing > Replication and repair

## Genes
* WSQ_00680: DNA ligase (NAD+) [K01972; EC 6.5.1.2]
* WSQ_05435: single-stranded-DNA-specific exonuclease [K07462; EC 3.1.-.-]
* WSQ_02015: formamidopyrimidine-DNA glycosylase [K10563; EC 3.2.2.23, 4.2.99.18]
* WSQ_04125: endonuclease III [K10773; EC 3.2.2.-, 4.2.99.18]
* WSQ_06405: uracil-DNA glycosylase [K21929; EC 3.2.2.27]
